Transport in an organism or community that the file does not name
Subsystem of bin58.mdl (vicru93/Community-scale-metabolic-modelling-in-AD), a genome-scale metabolic model of an organism or community that the file does not name. It holds 18 reactions and 7 genes.
The model file names no subsystems; reactions are grouped by the subsystem or pathway that their identifiers have in BiGG, VMH, KEGG or MetaCyc, so a group may be only a fragment of its pathway.

1. calcium transport in/out via proton antiporter (rxn05514_c0), EC 2.A.19.-.-
   Ca2+ [cytosol] + H+ [extracellular space] ⇌ Ca2+ [extracellular space] + H+ [cytosol]
   Genes: bin58.fa_assembly.RAST.CDS.304 and bin58.fa_assembly.RAST.CDS.304_mRNA
   MetaNetX MNXR96437

2. Butyro-betaine ABC transport (rxn05193_c0)
   H2O [cytosol] + ATP [cytosol] + Butyro-betaine [extracellular space] → ADP [cytosol] + Phosphate [cytosol] + H+ [cytosol] + Butyro-betaine [cytosol]
   Genes: bin58.fa_assembly.RAST.CDS.791_mRNA and bin58.fa_assembly.RAST.CDS.791
   MetaNetX MNXR134809

3. ATP phosphohydrolase (vitamin B12-importing) (rxn05515_c0), EC 3.6.3.33
   H2O [cytosol] + ATP [cytosol] + Vitamin B12r [extracellular space] → ADP [cytosol] + Phosphate [cytosol] + H+ [cytosol] + Vitamin B12r [cytosol]
   Genes: bin58.fa_assembly.RAST.CDS.538_mRNA and bin58.fa_assembly.RAST.CDS.538
   MetaNetX MNXR96474

4. arsenobetaine transport in via ABC system (rxn05504_c0)
   H2O [cytosol] + ATP [cytosol] + ARSENOBETAINE [extracellular space] → ADP [cytosol] + Phosphate [cytosol] + H+ [cytosol] + ARSENOBETAINE [cytosol]
   Genes: bin58.fa_assembly.RAST.CDS.791_mRNA and bin58.fa_assembly.RAST.CDS.791
   MetaNetX MNXR134963

5. Vitamin ABC transport (rxn05187_c0)
   H2O [cytosol] + ATP [cytosol] + Vitamin B12 [extracellular space] → ADP [cytosol] + Phosphate [cytosol] + H+ [cytosol] + Vitamin B12 [cytosol]
   Genes: bin58.fa_assembly.RAST.CDS.538_mRNA and bin58.fa_assembly.RAST.CDS.563 and bin58.fa_assembly.RAST.CDS.538
   MetaNetX MNXR125940

6. Tetrathionate transport in via proton symport (rxn05730_c0)
   H+ [extracellular space] + Tetrathionate [extracellular space] ⇌ H+ [cytosol] + Tetrathionate [cytosol]
   MetaNetX MNXR135015

7. Methane Transport (rxn10471_c0)
   Methane [extracellular space] ⇌ Methane [cytosol]
   MetaNetX MNXR96664

8. formate transport in via proton symport (rxn05559_c0)
   Formate [extracellular space] + H+ [extracellular space] ⇌ Formate [cytosol] + H+ [cytosol]
   MetaNetX MNXR99621

9. D-lactate transport via proton symport (periplasm) (rxn08350_c0)
   H+ [extracellular space] + D-Lactate [extracellular space] ⇌ H+ [cytosol] + D-Lactate [cytosol]
   MetaNetX MNXR97838

10. AMP transport in/out via proton symport (rxn05497_c0)
   AMP [extracellular space] + H+ [extracellular space] → AMP [cytosol] + H+ [cytosol]
   MetaNetX MNXR95831

11. CoA transporter (rxn10832_c0)
   CoA [extracellular space] → CoA [cytosol]
   MetaNetX MNXR96815

12. Na+/glutamate symport (rxn05298_c0)
   L-Glutamate [extracellular space] + Na+ [extracellular space] → L-Glutamate [cytosol] + Na+ [cytosol]
   MetaNetX MNXR100285

13. D-Fructose 6-phosphate transport via proton symport (rxn12537_c0)
   H+ [extracellular space] + D-fructose-6-phosphate [extracellular space] → H+ [cytosol] + D-fructose-6-phosphate [cytosol]
   MetaNetX MNXR142483

14. ATP phosphohydrolase (taurine-importing) (rxn05172_c0), EC 3.6.3.36
   H2O [cytosol] + ATP [cytosol] + Taurine [extracellular space] → ADP [cytosol] + Phosphate [cytosol] + H+ [cytosol] + Taurine [cytosol]

15. 4-Aminobenzoate mitochondrial transport via symport (rxn10421_c0)
   H+ [extracellular space] + ABEE [extracellular space] → H+ [cytosol] + ABEE [cytosol]
   MetaNetX MNXR94996

16. monosaccharide-transporting ATPase (rxn05160_c0), EC 3.6.3.17
   H2O [cytosol] + ATP [cytosol] + D-Ribose [extracellular space] → ADP [cytosol] + Phosphate [cytosol] + H+ [cytosol] + D-Ribose [cytosol]
   MetaNetX MNXR104034

17. cytochrome oxidase cbb3 (Ubiquinol-8: 2 protons) (rxn14426_c0)
   cytochrome-cbb-red [cytosol] + 0.5 O2 [cytosol] + 4 H+ [cytosol] → cytochrome-cbb-ox [cytosol] + H2O [cytosol] + 2 H+ [extracellular space]
   MetaNetX MNXR137932

18. cytochrome oxidase cbb3 (Ubiquinol-8: 2 protons) (rxn14425_c0)
   Ubiquinol-8 [cytosol] + cytochrome-cbb-ox [cytosol] → 2 H+ [extracellular space] + Ubiquinone-8 [cytosol] + cytochrome-cbb-red [cytosol]
   MetaNetX MNXR137931

Genes: bin58.fa_assembly.RAST.CDS.304, bin58.fa_assembly.RAST.CDS.304_mRNA, bin58.fa_assembly.RAST.CDS.791_mRNA, bin58.fa_assembly.RAST.CDS.791, bin58.fa_assembly.RAST.CDS.538_mRNA, bin58.fa_assembly.RAST.CDS.538, bin58.fa_assembly.RAST.CDS.563